Pathway: Metabolic pathways - Bacteroides caccae (part 6 of 6)
KEGG pathway bcac01100
Organism: Bacteroides caccae (Prokaryotes > Bacteria > Bacteroidota > Bacteroides)
Genes are placed on KEGG's reference pathway by orthology. The organism may not use every step.

## Further reactions
- N1-[(S)-3-amino-3-carboxypropyl]agmatine <=> N1-(3-Aminopropyl)agmatine. N1-[(S)-3-amino-3-carboxypropyl]agmatine <=> N1-(3-Aminopropyl)agmatine + CO2 (R13284, EC 4.1.1.127). Catalysed by carboxyaminopropylagmatine decarboxylase: nspC.
- Creatinine <=> Creatine. Creatinine + H2O <=> Creatine (R01884, EC 3.5.2.10). Catalysed by creatinine amidohydrolase: CGC64_14060.
- L-Glutamate 5-semialdehyde <=> L-Glutamate. L-Glutamate 5-semialdehyde + NAD+ + H2O <=> L-Glutamate + NADH + H+ (R00245, EC 1.2.1.88). Catalysed by RHH-type transcriptional regulator, proline utilization regulon repressor / proline dehydrogenase / delta 1-pyrroline-5-carboxylate dehydrogenase: CGC64_03250.
- 3'-Phosphoadenylyl sulfate <=> Adenylyl sulfate. 3'-Phosphoadenylyl sulfate + H2O <=> Adenylyl sulfate + Orthophosphate (R00508, EC 3.1.3.7). Catalysed by 3'(2'), 5'-bisphosphate nucleotidase: cysQ (CGC64_10405); bifunctional oligoribonuclease and PAP phosphatase NrnA: CGC64_06495.
- Galactitol <=> Galactitol 1-phosphate. Galactitol + Protein N(pi)-phospho-L-histidine <=> Galactitol 1-phosphate + Protein histidine (R05570, EC 2.7.1.200). Catalysed by galactitol PTS system EIIC component: CGC64_07050.
- D-Galactose <=> D-Tagatose (R13545, EC 5.3.1.4). Catalysed by L-arabinose isomerase: CGC64_10330.
- UDP-L-arabinose <=> UDP-L-arabinofuranose (R09009, EC 5.4.99.9). Catalysed by UDP-galactopyranose mutase: glf.
- Lactose <=> alpha-D-Glucose + D-Galactose. Lactose + H2O <=> alpha-D-Glucose + D-Galactose (R01678, EC 3.2.1.23). Catalysed by beta-galactosidase: CGC64_01000, CGC64_02935, CGC64_03275, CGC64_04240, CGC64_06895, CGC64_07215, CGC64_07470, CGC64_08655, CGC64_09270, CGC64_16105, CGC64_16355.
- Raffinose <=> Sucrose. Raffinose + H2O <=> D-Galactose + Sucrose (R01103, EC 3.2.1.22). Catalysed by alpha-galactosidase: CGC64_03505, CGC64_04690.
- Melibiose <=> D-Glucose. Melibiose + H2O <=> D-Galactose + D-Glucose (R01101, EC 3.2.1.22). Catalysed by alpha-galactosidase: CGC64_03505, CGC64_04690.
- D-Gal alpha 1->6D-Gal alpha 1->6D-Glucose <=> D-Galactose. D-Gal alpha 1->6D-Gal alpha 1->6D-Glucose + H2O <=> D-Galactose + Melibiose (R05549, EC 3.2.1.22). Catalysed by alpha-galactosidase: CGC64_03505, CGC64_04690.
- Raffinose <=> Stachyose. Stachyose + H2O <=> Raffinose + D-Galactose (R03634, EC 3.2.1.22). Catalysed by alpha-galactosidase: CGC64_03505, CGC64_04690.
- sn-Glycerol 3-phosphate <=> Glycerone phosphate. sn-Glycerol 3-phosphate + NAD+ <=> Glycerone phosphate + NADH + H+ (R00842, EC 1.1.1.94). Catalysed by glycerol-3-phosphate dehydrogenase (NAD(P)+): CGC64_18430.
- sn-Glycerol 3-phosphate <=> Glycerone phosphate. sn-Glycerol 3-phosphate + NADP+ <=> Glycerone phosphate + NADPH + H+ (R00844, EC 1.1.1.94). Catalysed by glycerol-3-phosphate dehydrogenase (NAD(P)+): CGC64_18430.
- 1,2-Diacyl-sn-glycerol <=> Phosphatidate. ATP + 1,2-Diacyl-sn-glycerol <=> ADP + Phosphatidate (R02240, EC 2.7.1.107). Catalysed by diacylglycerol kinase (ATP): CGC64_07830.
- N-Acetyl-D-glucosamine 6-phosphate <=> D-Glucosamine 6-phosphate. N-Acetyl-D-glucosamine 6-phosphate + H2O <=> D-Glucosamine 6-phosphate + Acetate (R02059, EC 3.5.1.25). Catalysed by N-acetylglucosamine-6-phosphate deacetylase: nagA (CGC64_12465), nagA (CGC64_12470).
- N-Acetyl-D-glucosamine 6-phosphate <=> N-Acetylmuramic acid 6-phosphate. (R)-Lactate + N-Acetyl-D-glucosamine 6-phosphate <=> N-Acetylmuramic acid 6-phosphate + H2O (R08555, EC 4.2.1.126). Catalysed by N-acetylmuramic acid 6-phosphate etherase: murQ (CGC64_05150).
- Ethylene glycol <=> Glycolaldehyde. Ethylene glycol + NAD+ <=> Glycolaldehyde + NADH + H+ (R01781, EC 1.1.1.77). Catalysed by lactaldehyde reductase: fucO (CGC64_05735).
- Lactosylceramide <=> Globotriaosylceramide. H2O + Globotriaosylceramide <=> D-Galactose + Lactosylceramide (R05961, EC 3.2.1.22). Catalysed by alpha-galactosidase: CGC64_03505, CGC64_04690.
- Globotriaosylceramide <=> Globoside. H2O + Globoside <=> N-Acetyl-D-galactosamine + Globotriaosylceramide (R05963, EC 3.2.1.52). Catalysed by hexosaminidase: CGC64_06040, CGC64_08295, CGC64_11190, CGC64_11195, CGC64_16360, CGC64_16470, CGC64_16515, CGC64_17385, CGC64_17400, CGC64_17775.
- GM3 <=> GM2. GM2 + H2O <=> GM3 + N-Acetyl-D-galactosamine (R06004, EC 3.2.1.52). Catalysed by hexosaminidase: CGC64_06040, CGC64_08295, CGC64_11190, CGC64_11195, CGC64_16360, CGC64_16470, CGC64_16515, CGC64_17385, CGC64_17400, CGC64_17775.
- 5-Dehydro-4-deoxy-D-glucuronate <=> (4S)-4,6-Dihydroxy-2,5-dioxohexanoate (R04383, EC 5.3.1.17). Catalysed by 4-deoxy-L-threo-5-hexosulose-uronate ketol-isomerase: CGC64_03770, CGC64_07045.
- 4-Deoxy-L-threo-hex-4-enopyranuronate <=> 5-Dehydro-4-deoxy-D-glucuronate (R13196, EC 4.2.99.25). Catalysed by unsaturated pyranuronate lyase: CGC64_03235.
- Phosphatidylglycerophosphate <=> Phosphatidylglycerol. Phosphatidylglycerophosphate + H2O <=> Phosphatidylglycerol + Orthophosphate (R02029, EC 3.1.3.27). Catalysed by phosphatidylglycerophosphatase A: CGC64_15880.
- Cardiolipin <=> Phosphatidylglycerol. 2 Phosphatidylglycerol <=> Cardiolipin + Glycerol (R07390, EC 2.7.8.-). Catalysed by cardiolipin synthase A/B: cls (CGC64_06715), cls (CGC64_18090).
- D-Glucose 6-phosphate <=> D-Glucose. ATP + D-Glucose <=> ADP + D-Glucose 6-phosphate (R00299, EC 2.7.1.1, 2.7.1.2). Catalysed by hexokinase: CGC64_17260; glucokinase: CGC64_01140.
- D-Glucose 6-phosphate <=> D-Fructose 6-phosphate (R00771, EC 5.3.1.9). Catalysed by glucose-6-phosphate isomerase: CGC64_18435.
- D-Glucose 6-phosphate <=> 1D-myo-Inositol 3-phosphate (R07324, EC 5.5.1.4). Catalysed by myo-inositol-1-phosphate synthase: CGC64_15885.
- Lactosylceramide <=> Glucosylceramide. Lactosylceramide + H2O <=> Glucosylceramide + D-Galactose (R03355, EC 3.2.1.23). Catalysed by beta-galactosidase: CGC64_01000, CGC64_02935, CGC64_03275, CGC64_04240, CGC64_06895, CGC64_07215, CGC64_07470, CGC64_08655, CGC64_09270, CGC64_16105, CGC64_16355.
- Lactosylceramide sulfate <=> Gangliotriaosylceramide-II3 sulfate. Gangliotriaosylceramide-II3 sulfate + H2O <=> Lactosylceramide sulfate + N-Acetyl-D-galactosamine (R12963, EC 3.2.1.52). Catalysed by hexosaminidase: CGC64_06040, CGC64_08295, CGC64_11190, CGC64_11195, CGC64_16360, CGC64_16470, CGC64_16515, CGC64_17385, CGC64_17400, CGC64_17775.
- Lactosylceramide <=> Lactosylceramide sulfate. Lactosylceramide sulfate + H2O <=> Lactosylceramide + Sulfate (R12961, EC 3.1.6.8). Catalysed by arylsulfatase A: CGC64_04205.
- Cys-Gly <=> Glycine + L-Cysteine. Cys-Gly + H2O <=> L-Cysteine + Glycine (R00899, EC 3.4.13.-). Catalysed by dipeptidase D: CGC64_06875, CGC64_16335.
- R-S-Cysteinylglycine <=> S-Substituted L-cysteine. R-S-Cysteinylglycine + H2O <=> S-Substituted L-cysteine + Glycine (R04951, EC 3.4.13.-). Catalysed by dipeptidase D: CGC64_06875, CGC64_16335.
- Glutathione disulfide <=> Glutathione. Hydrogen peroxide + 2 Glutathione <=> Glutathione disulfide + 2 H2O (R00274, EC 1.11.1.9). Catalysed by glutathione peroxidase: CGC64_06635.
- L-Fucose <=> L-Fuculose (R03163, EC 5.3.1.25, 5.3.1.3). Catalysed by L-fucose/D-arabinose isomerase: fucI (CGC64_09830).
- 4-Hydroxy-2-oxoglutarate <=> Glyoxylate. 4-Hydroxy-2-oxoglutarate <=> Pyruvate + Glyoxylate (R00470, EC 4.1.3.42). Catalysed by 2-dehydro-3-deoxyphosphogluconate aldolase / (4S)-4-hydroxy-2-oxoglutarate aldolase: CGC64_14555.
- L-Asparagine <=> L-Aspartate. ATP + L-Aspartate + Ammonia <=> AMP + Diphosphate + L-Asparagine (R00483, EC 6.3.1.1). Catalysed by aspartate--ammonia ligase: CGC64_18670.
- L-Asparagine <=> L-Aspartate. L-Asparagine + H2O <=> L-Aspartate + Ammonia (R00485, EC 3.5.1.1). Catalysed by L-asparaginase: CGC64_01995, CGC64_14415.
- L-Asparagine <=> L-Aspartate. ATP + L-Aspartate + L-Glutamine + H2O <=> AMP + Diphosphate + L-Asparagine + L-Glutamate (R00578, EC 6.3.5.4). Catalysed by asparagine synthase (glutamine-hydrolysing): asnB (CGC64_14305).
- ITP <=> IMP. ITP + H2O <=> IMP + Diphosphate (R00720, EC 3.6.1.66). Catalysed by XTP/dITP diphosphohydrolase: CGC64_03325.
- ITP <=> IDP. ATP + IDP <=> ADP + ITP (R00722, EC 2.7.4.6). Catalysed by nucleoside-diphosphate kinase: CGC64_06330.
- Dolichyl phosphate D-mannose <=> GDP-mannose + Dolichyl phosphate. GDP-mannose + Dolichyl phosphate <=> GDP + Dolichyl phosphate D-mannose (R01009, EC 2.4.1.83). Catalysed by dolichol-phosphate mannosyltransferase: CGC64_10070.
- D-Ribose <=> D-Ribose 5-phosphate. ATP + D-Ribose <=> ADP + D-Ribose 5-phosphate (R01051, EC 2.7.1.15). Catalysed by ribokinase: rbsK (CGC64_02400), rbsK (CGC64_02405).
- ADP-ribose <=> D-Ribose 5-phosphate. ADP-ribose + H2O <=> AMP + D-Ribose 5-phosphate (R01054, EC 3.6.1.13, 3.6.1.53, 3.6.1.-). Catalysed by ADP-ribose diphosphatase: CGC64_17095, CGC64_18560; manganese-dependent ADP-ribose/CDP-alcohol diphosphatase: CGC64_03390.
- O-Acetyl-L-homoserine <=> L-Homocysteine. O-Acetyl-L-homoserine + Hydrogen sulfide <=> L-Homocysteine + Acetate (R01287, EC 2.5.1.49). Catalysed by O-acetylhomoserine (thiol)-lyase: CGC64_06585, CGC64_17670.
- 2-Oxosuccinamate <=> Oxaloacetate. 2-Oxosuccinamate + H2O <=> Oxaloacetate + Ammonia (R00348, EC 3.5.1.3). Catalysed by omega-amidase: CGC64_10105.
- Acyl-[acyl-carrier protein] <=> trans-2,3-Dehydroacyl-[acyl-carrier protein]. Acyl-[acyl-carrier protein] + NADP+ <=> trans-2,3-Dehydroacyl-[acyl-carrier protein] + NADPH + H+ (R01404, EC 1.3.1.10). Catalysed by enoyl-[acyl-carrier protein] reductase I: CGC64_07250.
- D-Xylose <=> D-Xylulose (R01432, EC 5.3.1.5). Catalysed by xylose isomerase: xylA.
- Cob(I)alamin <=> Cobamide coenzyme. ATP + Cob(I)alamin <=> Triphosphate + Cobamide coenzyme (R01492, EC 2.5.1.17). Catalysed by cob(I)alamin adenosyltransferase: CGC64_02130.
- Deoxycytidine <=> dCMP. dCMP + H2O <=> Deoxycytidine + Orthophosphate (R01664, EC 3.1.3.5, 3.1.3.-). Catalysed by 5'-nucleotidase: CGC64_01120; 5'/3'-nucleotidase: CGC64_06820; pyrimidine 5'-nucleotidase: CGC64_00445.
- Butanoylphosphate <=> Butanoic acid. ATP + Butanoic acid <=> ADP + Butanoylphosphate (R01688, EC 2.7.2.7). Catalysed by butyrate kinase: buk (CGC64_01355).
- Pyridoxal <=> Pyridoxamine. Pyridoxamine + H2O + Oxygen <=> Pyridoxal + Ammonia + Hydrogen peroxide (R01710, EC 1.4.3.5). Catalysed by pyridoxamine 5'-phosphate oxidase: pdxH.
- Pyridoxal <=> Pyridoxine. Pyridoxine + Oxygen <=> Pyridoxal + Hydrogen peroxide (R01711, EC 1.4.3.5). Catalysed by pyridoxamine 5'-phosphate oxidase: pdxH.
- (R)-S-Lactoylglutathione <=> (R)-Lactate. (R)-S-Lactoylglutathione + H2O <=> Glutathione + (R)-Lactate (R01736, EC 3.1.2.6). Catalysed by hydroxyacylglutathione hydrolase: CGC64_11675.
- O-Acetyl-L-homoserine <=> L-Homoserine. Acetyl-CoA + L-Homoserine <=> CoA + O-Acetyl-L-homoserine (R01776, EC 2.3.1.31). Catalysed by homoserine O-succinyltransferase/O-acetyltransferase: CGC64_00860.
- D-Glucosamine <=> D-Glucosamine 6-phosphate. ATP + D-Glucosamine <=> ADP + D-Glucosamine 6-phosphate (R01961, EC 2.7.1.1). Catalysed by hexokinase: CGC64_17260.
- O-Acetyl-L-homoserine <=> L-Homocysteine. O-Acetyl-L-homoserine + Thiosulfate + Thioredoxin + H+ <=> L-Homocysteine + Sulfite + Thioredoxin disulfide + Acetate (R02026). Catalysed by O-acetylhomoserine (thiol)-lyase: CGC64_06585, CGC64_17670.
- Propane-1,2-diol <=> (S)-Lactaldehyde. Propane-1,2-diol + NAD+ <=> (S)-Lactaldehyde + NADH + H+ (R02257, EC 1.1.1.77). Catalysed by lactaldehyde reductase: fucO.
- Nicotinamide-beta-riboside <=> Nicotinamide. Nicotinamide-beta-riboside + Orthophosphate <=> Nicotinamide + alpha-D-Ribose 1-phosphate (R02294, EC 2.4.2.1). Catalysed by purine-nucleoside phosphorylase: CGC64_17335.
- Nicotinamide-beta-riboside <=> Nicotinamide D-ribonucleotide. Nicotinamide D-ribonucleotide + H2O <=> Nicotinamide-beta-riboside + Orthophosphate (R02323, EC 3.1.3.5). Catalysed by 5'-nucleotidase: CGC64_01120; 5'/3'-nucleotidase: CGC64_06820.
- Nicotinamide D-ribonucleotide <=> NAD+. NAD+ + H2O <=> AMP + Nicotinamide D-ribonucleotide (R00103, EC 3.6.1.22). Catalysed by NAD+ diphosphatase: CGC64_15970.
- Nicotinamide D-ribonucleotide <=> NAD+. ATP + Nicotinamide D-ribonucleotide <=> Diphosphate + NAD+ (R00137, EC 2.7.7.18). Catalysed by nicotinate-nucleotide adenylyltransferase: CGC64_17940.
- L-Rhamnose <=> L-Rhamnulose (R02437, EC 5.3.1.14). Catalysed by L-rhamnose isomerase: CGC64_05720.
- L-Rhamnulose <=> L-Rhamnulose 1-phosphate. ATP + L-Rhamnulose <=> ADP + L-Rhamnulose 1-phosphate (R03014, EC 2.7.1.5). Catalysed by rhamnulokinase: rhaB, CGC64_09820.
- L-Rhamnulose 1-phosphate <=> Glycerone phosphate. L-Rhamnulose 1-phosphate <=> Glycerone phosphate + (S)-Lactaldehyde (R02263, EC 4.1.2.19). Catalysed by rhamnulose-1-phosphate aldolase: CGC64_05730.
- Deoxycytidine <=> Deoxyuridine. Deoxycytidine + H2O <=> Deoxyuridine + Ammonia (R02485, EC 3.5.4.5). Catalysed by cytidine deaminase: CGC64_15945.
- Deoxyuridine <=> dUMP. ATP + Deoxyuridine <=> ADP + dUMP (R02099, EC 2.7.1.21). Catalysed by thymidine kinase: CGC64_00480.
- Deoxyuridine <=> dUMP. dUMP + H2O <=> Deoxyuridine + Orthophosphate (R02102, EC 3.1.3.5, 3.1.3.-). Catalysed by 5'-nucleotidase: CGC64_01120; 5'/3'-nucleotidase: CGC64_06820; pyrimidine 5'-nucleotidase: CGC64_00445.
- Deoxyuridine <=> Uracil. Deoxyuridine + Orthophosphate <=> Uracil + 2-Deoxy-D-ribose 1-phosphate (R02484, EC 2.4.2.3, 2.4.2.1). Catalysed by uridine phosphorylase: CGC64_08915; purine-nucleoside phosphorylase: CGC64_17335.
- (R)-S-Lactoylglutathione <=> Methylglyoxal. (R)-S-Lactoylglutathione <=> Glutathione + Methylglyoxal (R02530, EC 4.4.1.5). Catalysed by lactoylglutathione lyase: CGC64_16165.
- beta-D-Fructose 6-phosphate <=> alpha-D-Glucose 6-phosphate. alpha-D-Glucose 6-phosphate <=> beta-D-Fructose 6-phosphate (R02740, EC 5.3.1.9). Catalysed by glucose-6-phosphate isomerase: CGC64_18435.
- 2-Deoxy-D-ribose 5-phosphate <=> D-Glyceraldehyde 3-phosphate. 2-Deoxy-D-ribose 5-phosphate <=> D-Glyceraldehyde 3-phosphate + Acetaldehyde (R01066, EC 4.1.2.4). Catalysed by deoxyribose-phosphate aldolase: deoC (CGC64_03930).
- 2-Deoxy-D-ribose 5-phosphate <=> Deoxyribose. 2-Deoxy-D-ribose 5-phosphate + ADP <=> Deoxyribose + ATP (R02750, EC 2.7.1.15). Catalysed by ribokinase: rbsK.
- 3-Oxoacyl-[acyl-carrier protein] <=> (3R)-3-Hydroxyacyl-[acyl-carrier protein]. (3R)-3-Hydroxyacyl-[acyl-carrier protein] + NADP+ <=> 3-Oxoacyl-[acyl-carrier protein] + NADPH + H+ (R02767, EC 1.1.1.100). Catalysed by 3-oxoacyl-[acyl-carrier protein] reductase: fabG.
- (3R)-3-Hydroxyacyl-[acyl-carrier protein] <=> trans-2,3-Dehydroacyl-[acyl-carrier protein]. (3R)-3-Hydroxyacyl-[acyl-carrier protein] <=> trans-2,3-Dehydroacyl-[acyl-carrier protein] + H2O (R10208, EC 4.2.1.59). Catalysed by UDP-3-O-[3-hydroxymyristoyl] N-acetylglucosamine deacetylase / 3-hydroxyacyl-[acyl-carrier-protein] dehydratase: CGC64_07325.
- UDP-N-acetylmuramoyl-L-alanine <=> UDP-N-acetylmuramoyl-L-alanyl-D-glutamate. ATP + UDP-N-acetylmuramoyl-L-alanine + D-Glutamate <=> ADP + Orthophosphate + UDP-N-acetylmuramoyl-L-alanyl-D-glutamate (R02783, EC 6.3.2.9). Catalysed by UDP-N-acetylmuramoylalanine--D-glutamate ligase: murD (CGC64_04860).
- UDP-N-acetylmuramoyl-L-alanyl-gamma-D-glutamyl-L-lysine <=> UDPMurNAc(oyl-L-Ala-D-gamma-Glu-L-Lys-D-Ala-D-Ala). ATP + UDP-N-acetylmuramoyl-L-alanyl-gamma-D-glutamyl-L-lysine + D-Alanyl-D-alanine <=> ADP + Orthophosphate + UDPMurNAc(oyl-L-Ala-D-gamma-Glu-L-Lys-D-Ala-D-Ala) (R04573, EC 6.3.2.10). Catalysed by Alr-MurF fusion protein: CGC64_07020; UDP-N-acetylmuramoyl-tripeptide--D-alanyl-D-alanine ligase: CGC64_05245.
- UDPMurNAc(oyl-L-Ala-D-gamma-Glu-L-Lys-D-Ala-D-Ala) <=> MurAc(oyl-L-Ala-D-gamma-Glu-L-Lys-D-Ala-D-Ala)-diphospho-undecaprenol. UDPMurNAc(oyl-L-Ala-D-gamma-Glu-L-Lys-D-Ala-D-Ala) + di-trans,poly-cis-Undecaprenyl phosphate <=> UMP + MurAc(oyl-L-Ala-D-gamma-Glu-L-Lys-D-Ala-D-Ala)-diphospho-undecaprenol (R05629, EC 2.7.8.13). Catalysed by phospho-N-acetylmuramoyl-pentapeptide-transferase: CGC64_04865.
- MurAc(oyl-L-Ala-D-gamma-Glu-L-Lys-D-Ala-D-Ala)-diphospho-undecaprenol <=> Undecaprenyl-diphospho-N-acetylmuramoyl-(N-acetylglucosamine)-L-alanyl-gamma-D-glutamyl-L-lysyl-D-alanyl-D-alanine. MurAc(oyl-L-Ala-D-gamma-Glu-L-Lys-D-Ala-D-Ala)-diphospho-undecaprenol + UDP-N-acetyl-alpha-D-glucosamine <=> Undecaprenyl-diphospho-N-acetylmuramoyl-(N-acetylglucosamine)-L-alanyl-gamma-D-glutamyl-L-lysyl-D-alanyl-D-alanine + UDP (R05662, EC 2.4.1.227). Catalysed by UDP-N-acetylglucosamine--N-acetylmuramyl-(pentapeptide) pyrophosphoryl-undecaprenol N-acetylglucosamine transferase: murG.
- XTP <=> Xanthosine 5'-phosphate. XTP + H2O <=> Xanthosine 5'-phosphate + Diphosphate (R02720, EC 3.6.1.66). Catalysed by XTP/dITP diphosphohydrolase: CGC64_03325.
- Pantetheine <=> Pantetheine 4'-phosphate. ATP + Pantetheine <=> ADP + Pantetheine 4'-phosphate (R02971, EC 2.7.1.33). Catalysed by type III pantothenate kinase: CGC64_08145.
- UDP-N-acetylmuramoyl-L-alanine <=> UDP-N-acetylmuramate. ATP + UDP-N-acetylmuramate + L-Alanine <=> ADP + Orthophosphate + UDP-N-acetylmuramoyl-L-alanine (R03193, EC 6.3.2.8). Catalysed by UDP-N-acetylmuramate--alanine ligase: CGC64_04845.
- 2',3'-Cyclic AMP <=> 3'-AMP. 2',3'-Cyclic AMP + H2O <=> 3'-AMP (R03537, EC 3.1.4.16). Catalysed by 2',3'-cyclic-nucleotide 2'-phosphodiesterase / 3'-nucleotidase: CGC64_11245.
- 3'-AMP <=> Adenosine. 3'-AMP + H2O <=> Adenosine + Orthophosphate (R01562, EC 3.1.3.6). Catalysed by 2',3'-cyclic-nucleotide 2'-phosphodiesterase / 3'-nucleotidase: CGC64_11245; 5'/3'-nucleotidase: CGC64_06820.
- 2',3'-Cyclic UMP <=> 3'-UMP. 2',3'-Cyclic UMP + H2O <=> 3'-UMP (R03538, EC 3.1.4.16). Catalysed by 2',3'-cyclic-nucleotide 2'-phosphodiesterase / 3'-nucleotidase: CGC64_11245.
- 3'-UMP <=> Uridine. 3'-UMP + H2O <=> Uridine + Orthophosphate (R01877, EC 3.1.3.6). Catalysed by 2',3'-cyclic-nucleotide 2'-phosphodiesterase / 3'-nucleotidase: CGC64_11245; 5'/3'-nucleotidase: CGC64_06820.
- Carbamate <=> Carbamoyl phosphate. ATP + Carbamate <=> ADP + Carbamoyl phosphate (R01395, EC 6.3.5.5). Catalysed by carbamoyl-phosphate synthase large subunit: CGC64_06070, CGC64_14275; carbamoyl-phosphate synthase small subunit: CGC64_14280.
- D-Allose 6-phosphate <=> D-Allulose 6-phosphate (R09030, EC 5.3.1.6). Catalysed by ribose 5-phosphate isomerase B: rpiB.
- L-Selenocysteine <=> L-Alanine + Hydrogen selenide. L-Selenocysteine + Reduced acceptor <=> Hydrogen selenide + L-Alanine + Acceptor (R03599, EC 4.4.1.16). Catalysed by cysteine desulfurase / selenocysteine lyase: CGC64_04645.
- Glutaminyl-tRNA <=> L-Glutamine. ATP + L-Glutamine + tRNA(Gln) <=> AMP + Diphosphate + Glutaminyl-tRNA (R03652, EC 6.1.1.18). Catalysed by glutaminyl-tRNA synthetase: CGC64_14845.
- L-Glutamyl-tRNA(Gln) <=> L-Glutamate. ATP + L-Glutamate + tRNA(Gln) <=> AMP + Diphosphate + L-Glutamyl-tRNA(Gln) (R03651, EC 6.1.1.24). Catalysed by nondiscriminating glutamyl-tRNA synthetase: CGC64_01945.
- 2',3'-Cyclic CMP <=> 3'-CMP. 2',3'-Cyclic CMP + H2O <=> 3'-CMP (R03929, EC 3.1.4.16). Catalysed by 2',3'-cyclic-nucleotide 2'-phosphodiesterase / 3'-nucleotidase: CGC64_11245.
- 3'-CMP <=> Cytidine. 3'-CMP + H2O <=> Cytidine + Orthophosphate (R02370, EC 3.1.3.6). Catalysed by 2',3'-cyclic-nucleotide 2'-phosphodiesterase / 3'-nucleotidase: CGC64_11245; 5'/3'-nucleotidase: CGC64_06820.
- 2-Aminoethylphosphonate <=> Phosphonoacetaldehyde. 2-Aminoethylphosphonate + Pyruvate <=> Phosphonoacetaldehyde + L-Alanine (R04152, EC 2.6.1.37). Catalysed by 2-aminoethylphosphonate-pyruvate transaminase: CGC64_17835.
- Globoside <=> alpha-D-Galactosyl-(1->4)-beta-D-galactosyl-(1->4)-beta-D-glucosyl-(1<->1)-ceramide. alpha-D-Galactosyl-(1->4)-beta-D-galactosyl-(1->4)-beta-D-glucosyl-(1<->1)-ceramide + N-Acetyl-D-galactosamine <=> Globoside + H2O (R04184, EC 3.2.1.52). Catalysed by hexosaminidase: CGC64_06040, CGC64_08295, CGC64_11190, CGC64_11195, CGC64_16360, CGC64_16470, CGC64_16515, CGC64_17385, CGC64_17400, CGC64_17775.
- alpha-D-Galactosyl-(1->4)-beta-D-galactosyl-(1->4)-beta-D-glucosyl-(1<->1)-ceramide <=> Lactosylceramide. alpha-D-Galactosyl-(1->4)-beta-D-galactosyl-(1->4)-beta-D-glucosyl-(1<->1)-ceramide + H2O <=> D-Galactose + Lactosylceramide (R03618, EC 3.2.1.22). Catalysed by alpha-galactosidase: CGC64_03505, CGC64_04690.
- N-Acetyl-D-galactosaminyl-(N-acetylneuraminyl)-D-galactosyl-D-glucosylceramide <=> GM3. N-Acetyl-D-galactosaminyl-(N-acetylneuraminyl)-D-galactosyl-D-glucosylceramide + H2O <=> GM3 + N-Acetyl-D-galactosamine (R04586, EC 3.2.1.52). Catalysed by hexosaminidase: CGC64_06040, CGC64_08295, CGC64_11190, CGC64_11195, CGC64_16360, CGC64_16470, CGC64_16515, CGC64_17385, CGC64_17400, CGC64_17775.
- GM3 <=> Lactosylceramide. Lactosylceramide + N-Acetylneuraminate <=> GM3 + H2O (R03491, EC 3.2.1.18). Catalysed by sialidase-1: CGC64_11165, CGC64_15605, CGC64_15630.
- L-Selenocystathionine <=> Selenohomocysteine. L-Selenocystathionine + H2O <=> Selenohomocysteine + Ammonia + Pyruvate (R04941, EC 4.4.1.13). Catalysed by cysteine-S-conjugate beta-lyase: CGC64_07165, CGC64_15285.
- Selenohomocysteine <=> L-Selenomethionine. Selenohomocysteine + 5-Methyltetrahydropteroyltri-L-glutamate <=> L-Selenomethionine + Tetrahydropteroyltri-L-glutamate (R09365, EC 2.1.1.13). Catalysed by 5-methyltetrahydrofolate--homocysteine methyltransferase: metH.
- L-Selenomethionine <=> Selenomethionyl-tRNA(Met). ATP + L-Selenomethionine + tRNA(Met) <=> AMP + Diphosphate + Selenomethionyl-tRNA(Met) (R04773, EC 6.1.1.10). Catalysed by methionyl-tRNA synthetase: CGC64_02825.
- GA2 <=> Lactosylceramide. GA2 + H2O <=> Lactosylceramide + N-Acetyl-D-galactosamine (R03492, EC 3.2.1.52). Catalysed by hexosaminidase: CGC64_06040, CGC64_08295, CGC64_11190, CGC64_11195, CGC64_16360, CGC64_16470, CGC64_16515, CGC64_17385, CGC64_17400, CGC64_17775.
- 2',3'-Cyclic GMP <=> Guanosine 3'-phosphate. 2',3'-Cyclic GMP + H2O <=> Guanosine 3'-phosphate (R05135, EC 3.1.4.16). Catalysed by 2',3'-cyclic-nucleotide 2'-phosphodiesterase / 3'-nucleotidase: CGC64_11245.
- Guanosine 3'-phosphate <=> Guanosine. Guanosine 3'-phosphate + H2O <=> Guanosine + Orthophosphate (R02148, EC 3.1.3.6). Catalysed by 2',3'-cyclic-nucleotide 2'-phosphodiesterase / 3'-nucleotidase: CGC64_11245; 5'/3'-nucleotidase: CGC64_06820.
- L-Allothreonine <=> Glycine. L-Allothreonine <=> Glycine + Acetaldehyde (R06171, EC 4.1.2.48). Catalysed by threonine aldolase: CGC64_17030.
- (R)-Lipoate <=> Lipoyl-AMP. ATP + (R)-Lipoate <=> Diphosphate + Lipoyl-AMP (R07770, EC 6.3.1.20). Catalysed by lipoate---protein ligase: CGC64_10210.
- Linamarin <=> Acetone cyanohydrin. Linamarin + H2O <=> Acetone cyanohydrin + beta-D-Glucose (R10040, EC 3.2.1.21). Catalysed by beta-glucosidase: CGC64_03220, CGC64_05095, CGC64_08345, CGC64_08385, CGC64_16450, CGC64_17370, CGC64_17390.
- Propan-2-ol <=> Acetone. Propan-2-ol + NAD+ <=> Acetone + NADH + H+ (R10703, EC 1.1.1.-). Catalysed by alcohol dehydrogenase: CGC64_08780.
- L-Allothreonine <=> L-2-Amino-3-oxobutanoic acid. L-Allothreonine + NADP+ <=> L-2-Amino-3-oxobutanoic acid + NADPH + H+ (R10851, EC 1.1.1.381). Catalysed by 3-hydroxy acid dehydrogenase / malonic semialdehyde reductase: CGC64_10395.
- (S)-2-Aminobutanoate <=> 2-Oxobutanoate. (S)-2-Aminobutanoate + 2-Oxoglutarate <=> 2-Oxobutanoate + L-Glutamate (R10991, EC 2.6.1.42). Catalysed by branched-chain amino acid aminotransferase: CGC64_06200.
- (R)-Lipoate <=> Enzyme N6-(lipoyl)lysine. ATP + (R)-Lipoate + [Lipoyl-carrier protein]-L-lysine <=> Protein N6-(lipoyl)lysine + AMP + Diphosphate (R11143, EC 6.3.1.20). Catalysed by lipoate---protein ligase: CGC64_10210.
- H. pylori KDO2-lipid IVA <=> Stearoyl-KDO2-lipid IVA. Octadecanoyl-[acyl-carrier protein] + H. pylori KDO2-lipid IVA <=> Stearoyl-KDO2-lipid IVA + Acyl-carrier protein (R12193, EC 2.3.1.-). Catalysed by Kdo2-lipid IVA lauroyltransferase/acyltransferase: CGC64_00040.
- (R)-Lipoate <=> Lipoylprotein. ATP + (R)-Lipoate + Glycine cleavage system H <=> Lipoylprotein + AMP + Diphosphate (R12433, EC 6.3.1.20). Catalysed by lipoate---protein ligase: CGC64_10210.
- Dihydrolipoate <=> Dihydrolipoyl-AMP. ATP + Dihydrolipoate <=> Dihydrolipoyl-AMP + Diphosphate (R12434). Catalysed by lipoate---protein ligase: CGC64_10210.
- Daidzin <=> Daidzein. Daidzin + H2O <=> Daidzein + beta-D-Glucose (R13051, EC 3.2.1.21). Catalysed by beta-glucosidase: CGC64_03220, CGC64_05095, CGC64_08345, CGC64_08385, CGC64_16450, CGC64_17370, CGC64_17390.
- Acyl-[acyl-carrier protein] + Malonyl-[acyl-carrier protein] <=> 3-Oxoacyl-[acyl-carrier protein] + CO2 + Acyl-carrier protein (R02768, EC 2.3.1.179). Catalysed by 3-oxoacyl-[acyl-carrier-protein] synthase II: fabF.

## Other genes on the map
- atpB (CGC64_12610): ATP synthase F0 subunit A [K02108]
- atpF (CGC64_12620): ATP synthase F0 subunit B [K02109]
- atpE (CGC64_12615): ATP synthase subunit C [K02110]
- CGC64_12630: F0F1 ATP synthase subunit alpha [K02111; EC 7.1.2.2, 7.2.2.1]
- CGC64_12595: F0F1 ATP synthase subunit beta [K02112; EC 7.1.2.2, 7.2.2.1]
- atpH (CGC64_12625): ATP synthase F1 subunit delta [K02113]
- atpC (CGC64_12600): ATP synthase F1 subunit epsilon [K02114]
- atpG (CGC64_12635): ATP synthase F1 subunit gamma [K02115]
- CGC64_14685: ATP synthase subunit A [K02117; EC 7.1.2.2, 7.2.2.1]
- CGC64_14680: V-type ATP synthase subunit B [K02118]
- CGC64_14675: V-type ATP synthase subunit D [K02120]
- CGC64_14695: hypothetical protein [K02121]
- CGC64_14670: V-type ATP synthase subunit I [K02123]
- CGC64_14665: V-type ATP synthase subunit K [K02124]
- CGC64_07120: glucosamine-6-phosphate deaminase [K02564; EC 3.5.99.6]
- CGC64_10100: glucosamine-6-phosphate deaminase [K02564; EC 3.5.99.6]
- CGC64_04875: penicillin-binding protein [K03587; EC 3.4.16.4]
- CGC64_05610: penicillin-binding protein [K03587; EC 3.4.16.4]
- CGC64_11435: monofunctional biosynthetic peptidoglycan transglycosylase [K03814; EC 2.4.99.28]
- CGC64_15935: NAD(P)/FAD-dependent oxidoreductase [K03885; EC 1.6.5.9]
- CGC64_13125: penicillin-binding protein [K05366; EC 2.4.99.28, 3.4.16.4]
- pbpC (CGC64_09720): penicillin-binding protein 1C [K05367; EC 2.4.99.28]
- mrdA (CGC64_05855): penicillin-binding protein 2 [K05515; EC 3.4.16.4]
- dacB (CGC64_03625): D-alanyl-D-alanine carboxypeptidase/D-alanyl-D-alanine-endopeptidase [K07259; EC 3.4.16.4, 3.4.21.-]

## Modules complete in this genome
- Lysine biosynthesis, DAP dehydrogenase pathway, aspartate => lysine (M00526)
- Lysine biosynthesis, DAP aminotransferase pathway, aspartate => lysine (M00527)
- Valine/isoleucine biosynthesis, pyruvate => valine / 2-oxobutanoate => isoleucine (M00019)
- Serine biosynthesis, glycerate-3P => serine (M00020)
- Cysteine biosynthesis, serine => cysteine (M00021)
- Tryptophan biosynthesis, chorismate => tryptophan (M00023)
- Riboflavin biosynthesis, plants and bacteria, GTP => riboflavin/FMN/FAD (M00125)
- Tetrahydrofolate biosynthesis, GTP => THF (M00126)
- Histidine biosynthesis, PRPP => histidine (M00026)
- Adenine ribonucleotide biosynthesis, IMP => ADP,ATP (M00049)
- Guanine ribonucleotide biosynthesis, IMP => GDP,GTP (M00050)
- De novo pyrimidine biosynthesis, glutamine (+ PRPP) => UMP (M00051)
- Pyrimidine ribonucleotide biosynthesis, UMP => UDP/UTP,CDP/CTP (M00052)
- beta-Oxidation, acyl-CoA synthesis (M00086)
- CMP-KDO biosynthesis, ribulose-5P => CMP-KDO (M00063)
- C1-unit interconversion, prokaryotes (M00140)
- Citrate cycle, first carbon oxidation, oxaloacetate => 2-oxoglutarate (M00010)
- Citrate cycle, second carbon oxidation, 2-oxoglutarate => oxaloacetate (M00011)
- Glycolysis, core module involving three-carbon compounds (M00002)
- Gluconeogenesis, oxaloacetate => fructose-6P (M00003)
- Pentose phosphate pathway (Pentose phosphate cycle) (M00004)
- PRPP biosynthesis, ribose-5P => PRPP (M00005)
- Pentose phosphate pathway, oxidative phase, glucose-6P => ribulose-5P (M00006)
- Glycolysis (Embden-Meyerhof pathway), glucose => pyruvate (M00001)
- NAD biosynthesis, aspartate => quinolinate => NAD (M00115)
- Pantothenate biosynthesis, valine/L-aspartate => pantothenate (M00119)
- Pentose phosphate pathway, non-oxidative phase, fructose-6P => ribose-5P (M00007)
- Citrate cycle (TCA cycle, Krebs cycle) (M00009)
- Proline biosynthesis, glutamate => proline (M00015)
- Coenzyme A biosynthesis, pantothenate => CoA (M00120)
- Biotin biosynthesis, pimeloyl-ACP/CoA => biotin (M00123)
- Isoleucine biosynthesis, pyruvate => 2-oxobutanoate (M00535)
- Glycine cleavage system (M00621)
- Galacturonate degradation, bacteria, galacturonate => pyruvate + glyceraldehyde-3P (M00631)
- F-type ATPase, prokaryotes and chloroplasts (M00157)
- Phosphate acetyltransferase-acetate kinase pathway, acetyl-CoA => acetate (M00579)
- Leucine biosynthesis, 2-oxoisovalerate => 2-oxoisocaproate (M00432)
- Fatty acid biosynthesis, elongation (M00083)
- Pyruvate oxidation, pyruvate => acetyl-CoA (M00307)
- Phosphatidylethanolamine (PE) biosynthesis, PA => PS => PE (M00093)
- CAM (Crassulacean acid metabolism), light (M00169)
- Glycogen degradation, glycogen => glucose-6P (M00855)
- dTDP-L-Rha biosynthesis, Glc-1P => dTDP-L-Rha (M00793)
- Lipoic acid biosynthesis, plants and bacteria, octanoyl-ACP => dihydrolipoyl-E2/H (M00881)
- Proline degradation, proline => glutamate (M00970)
- GDP-L-Fuc biosynthesis, GDP-Man => GDP-L-Fuc (M01016)
- PreQ1 biosynthesis, GTP => 7-Aminomethyl-7-deazaguanine (M00988)
- UDP-GlcA/GalA biosynthesis, UDP-Glc => UDP-GlcA => UDP-GalA (M00999)
- UDP-Galf biosynthesis, UDP-Glc => UDP-Galf (M01004)
- GDP-Man biosynthesis, Man => GDP-Man (M01015)
- GDP-L-Fuc biosynthesis, L-Fuc => GDP-L-Fuc (M01001)
- GDP-Man biosynthesis, Fru-6P => GDP-Man (M01000)

## Related pathways
- Glycolysis / Gluconeogenesis; Citrate cycle (TCA cycle); Pentose phosphate pathway; Pentose and glucuronate interconversions; Fructose and mannose metabolism; Galactose metabolism; Ascorbate and aldarate metabolism; Fatty acid biosynthesis; Ubiquinone and other terpenoid-quinone biosynthesis; Oxidative phosphorylation; Arginine biosynthesis; Purine metabolism; Pyrimidine metabolism; Alanine, aspartate and glutamate metabolism; Glycine, serine and threonine metabolism; Monobactam biosynthesis; Cysteine and methionine metabolism; Valine, leucine and isoleucine degradation; Valine, leucine and isoleucine biosynthesis; Lysine biosynthesis; Lysine degradation; Arginine and proline metabolism; Carbapenem biosynthesis; Histidine metabolism; Tyrosine metabolism; Phenylalanine metabolism; Phenylalanine, tyrosine and tryptophan biosynthesis; Novobiocin biosynthesis; beta-Alanine metabolism; Taurine and hypotaurine metabolism; Phosphonate and phosphinate metabolism; Selenocompound metabolism; Cyanoamino acid metabolism; D-Amino acid metabolism; Glutathione metabolism; Starch and sucrose metabolism; Other glycan degradation; Amino sugar and nucleotide sugar metabolism; Streptomycin biosynthesis; Polyketide sugar unit biosynthesis; Neomycin, kanamycin and gentamicin biosynthesis; Acarbose and validamycin biosynthesis; Lipopolysaccharide biosynthesis; O-Antigen nucleotide sugar biosynthesis; Exopolysaccharide biosynthesis; Peptidoglycan biosynthesis; Teichoic acid biosynthesis; Glycerolipid metabolism; Inositol phosphate metabolism; Glycerophospholipid metabolism; Sphingolipid metabolism; Pyruvate metabolism; Glyoxylate and dicarboxylate metabolism; Propanoate metabolism; Butanoate metabolism; C5-Branched dibasic acid metabolism; One carbon pool by folate; Methane metabolism; Carbon fixation by Calvin cycle; Other carbon fixation pathways; Thiamine metabolism; Riboflavin metabolism; Vitamin B6 metabolism; Nicotinate and nicotinamide metabolism; Pantothenate and CoA biosynthesis; Biotin metabolism; Lipoic acid metabolism; Folate biosynthesis; Porphyrin metabolism; Terpenoid backbone biosynthesis; Nitrogen metabolism; Sulfur metabolism; Degradation of flavonoids; Biosynthesis of various plant secondary metabolites
